output_orthofinder_from_ec042 (PaulineGHG/aucomana): L-isoleucine biosynthesis II
Organism: an organism or community that the file does not name
3 reactions and 8 genes.

1. 2-aceto-2-hydroxy-butyrate synthase (ACETOOHBUTSYN-RXN)
   H+ + pyruvate + 2-oxobutanoate -> (S)-2-aceto-2-hydroxybutanoate + CO2  (cytosol)
   Genes: (SF0072) or (SF3843) or (SF0073) or (SF3844) or (SF3790) or (SF3791)

2. branched-chain amino-acid aminotransferase (BRANCHED-CHAINAMINOTRANSFERILEU-RXN)
   L-isoleucine + 2-oxoglutarate <-> L-glutamate + (3S)-3-methyl-2-oxopentanoate  (cytosol)
   Genes: SF3845

3. 2,3-Dihydroxy-3-methylvalerate dehydratase (DIHYDROXYMETVALDEHYDRAT-RXN)
   (R)-2,3-dihydroxy-3-methylpentanoate -> H2O + (3S)-3-methyl-2-oxopentanoate  (cytosol)
   Genes: SF3846

Genes: SF0072, SF3843, SF0073, SF3844, SF3790, SF3791, SF3845, SF3846